One subsystem of Tepidimicrobiaceae_MAG_01_testmultiplegenomes (TheMEMOLab/SalmonMicrobialGenomeAtlas_SMGA), a genome-scale metabolic model of an organism or community that the file does not name: 6 reactions and 11 genes.

1. fumarate reductase
   Fumarate + Menaquinol 8 → Menaquinone 8 + Succinate  (cytosol)

2. fumarate reductase, EC 1.3.99.1
   2-Demethylmenaquinol 8 + Fumarate → 2-Demethylmenaquinone 8 + Succinate  (cytosol)

3. fumarate reductase
   Fumarate + Ubiquinol-8 → Ubiquinone-8 + Succinate  (cytosol)

4. 2-oxoglutarate synthase (rev)
   CO2 + Reduced ferredoxin + Succinyl-CoA ⇌ 2-Oxoglutarate + CoA + Oxidized ferredoxin + H+  (cytosol)
   Genes: (Tepidimicrobiaceae_MAG_01__testmultiplegenomes.RAST.CDS.1433 or Tepidimicrobiaceae_MAG_01__testmultiplegenomes.RAST.CDS.1354 or Tepidimicrobiaceae_MAG_01__testmultiplegenomes.RAST.CDS.394) or (Tepidimicrobiaceae_MAG_01__testmultiplegenomes.RAST.CDS.1435 or Tepidimicrobiaceae_MAG_01__testmultiplegenomes.RAST.CDS.396 or Tepidimicrobiaceae_MAG_01__testmultiplegenomes.RAST.CDS.1354) or (Tepidimicrobiaceae_MAG_01__testmultiplegenomes.RAST.CDS.397 or Tepidimicrobiaceae_MAG_01__testmultiplegenomes.RAST.CDS.1436) or (Tepidimicrobiaceae_MAG_01__testmultiplegenomes.RAST.CDS.395 or Tepidimicrobiaceae_MAG_01__testmultiplegenomes.RAST.CDS.1434)

5. pyruvate carboxylase, EC 6.4.1.1
   ATP + Bicarbonate + Pyruvate → ADP + H+ + Oxaloacetate + phosphate  (cytosol)
   Genes: Tepidimicrobiaceae_MAG_01__testmultiplegenomes.RAST.CDS.1437

6. phosphoenolpyruvate carboxykinase
   ATP + Oxaloacetate ⇌ ADP + CO2 + Phosphoenolpyruvate  (cytosol)
   Genes: Tepidimicrobiaceae_MAG_01__testmultiplegenomes.RAST.CDS.1340

Genes: Tepidimicrobiaceae_MAG_01__testmultiplegenomes.RAST.CDS.1433, Tepidimicrobiaceae_MAG_01__testmultiplegenomes.RAST.CDS.1354, Tepidimicrobiaceae_MAG_01__testmultiplegenomes.RAST.CDS.394, Tepidimicrobiaceae_MAG_01__testmultiplegenomes.RAST.CDS.1435, Tepidimicrobiaceae_MAG_01__testmultiplegenomes.RAST.CDS.396, Tepidimicrobiaceae_MAG_01__testmultiplegenomes.RAST.CDS.397, Tepidimicrobiaceae_MAG_01__testmultiplegenomes.RAST.CDS.1436, Tepidimicrobiaceae_MAG_01__testmultiplegenomes.RAST.CDS.395, Tepidimicrobiaceae_MAG_01__testmultiplegenomes.RAST.CDS.1434, Tepidimicrobiaceae_MAG_01__testmultiplegenomes.RAST.CDS.1437, Tepidimicrobiaceae_MAG_01__testmultiplegenomes.RAST.CDS.1340

Subsystem: Citric acid cycle